# Biosynthesis of cofactors - Escherichia coli O17:K52:H18 UMN026 (ExPEC) (part 1 of 2)
KEGG pathway eum01240
Organism: Escherichia coli O17:K52:H18 UMN026 (ExPEC) (Prokaryotes > Bacteria > Enterobacteria > Escherichia)
Genes are placed on KEGG's reference pathway by orthology. The organism may not use every step.
Class: Pathway map

## Heme biosynthesis, plants and bacteria, glutamate => heme (module M00121, complete in this genome)
1. L-Glutamate => L-Glutamyl-tRNA(Glu). tRNA(Glu) + L-Glutamate + ATP <=> L-Glutamyl-tRNA(Glu) + Diphosphate + AMP (R05578, EC 6.1.1.17). Catalysed by glutamyl-tRNA synthetase: gltX (ECUMN_2727).
2. L-Glutamyl-tRNA(Glu) => (S)-4-Amino-5-oxopentanoate. L-Glutamyl-tRNA(Glu) + NADPH + H+ <=> (S)-4-Amino-5-oxopentanoate + tRNA(Glu) + NADP+ (R04109, EC 1.2.1.70). Catalysed by glutamyl-tRNA reductase: hemA (ECUMN_1507).
3. (S)-4-Amino-5-oxopentanoate => 5-Aminolevulinate. 5-Aminolevulinate <=> (S)-4-Amino-5-oxopentanoate (R02272, EC 5.4.3.8). Catalysed by glutamate-1-semialdehyde 2,1-aminomutase: hemL (ECUMN_0151).
4. 5-Aminolevulinate => Porphobilinogen. 2 5-Aminolevulinate <=> Porphobilinogen + 2 H2O (R00036, EC 4.2.1.24). Catalysed by porphobilinogen synthase: hemB (ECUMN_0409).
5. Porphobilinogen => Hydroxymethylbilane. 4 Porphobilinogen + H2O <=> Hydroxymethylbilane + 4 Ammonia (R00084, EC 2.5.1.61). Catalysed by hydroxymethylbilane synthase: hemC (ECUMN_4329).
6. Hydroxymethylbilane => Uroporphyrinogen III. Hydroxymethylbilane <=> Uroporphyrinogen III + H2O (R03165, EC 4.2.1.75). Catalysed by uroporphyrinogen-III synthase: hemD (ECUMN_4328).
7. Uroporphyrinogen III => Coproporphyrinogen III. Uroporphyrinogen III <=> Coproporphyrinogen III + 4 CO2 (R03197, EC 4.1.1.37). Catalysed by uroporphyrinogen decarboxylase: hemE (ECUMN_4521).
8. Coproporphyrinogen III => Protoporphyrinogen IX. Coproporphyrinogen III + Oxygen <=> Protoporphyrinogen IX + 2 CO2 + 2 H2O (R03220, EC 1.3.3.3). Catalysed by coproporphyrinogen III oxidase: hemF (ECUMN_2757). Alternatively: Coproporphyrinogen III + 2 S-Adenosyl-L-methionine <=> Protoporphyrinogen IX + 2 CO2 + 2 L-Methionine + 2 5'-Deoxyadenosine (R06895, EC 1.3.98.3). Catalysed by oxygen-independent coproporphyrinogen III oxidase: hemN (ECUMN_4390).
9. Protoporphyrinogen IX => Protoporphyrin. Protoporphyrinogen IX + 3 Quinone <=> Protoporphyrin + 3 Hydroquinone (R09489, EC 1.3.5.3). Catalysed by menaquinone-dependent protoporphyrinogen oxidase: hemG (ECUMN_4374).
10. Protoporphyrin => Heme. Protoporphyrin + Fe2+ <=> Heme + 2 H+ (R00310, EC 4.98.1.1). Catalysed by protoporphyrin/coproporphyrin ferrochelatase: hemH (ECUMN_0514).

## Pimeloyl-ACP biosynthesis, BioC-BioH pathway, malonyl-ACP => pimeloyl-ACP (module M00572, complete in this genome)
1. Malonyl-[acyl-carrier protein] => Malonyl-[acp] methyl ester. S-Adenosyl-L-methionine + Malonyl-[acyl-carrier protein] <=> S-Adenosyl-L-homocysteine + Malonyl-[acp] methyl ester (R09543, EC 2.1.1.197). Catalysed by malonyl-CoA O-methyltransferase: bioC (ECUMN_0919).
2. Malonyl-[acp] methyl ester => 3-Ketoglutaryl-[acp] methyl ester. Malonyl-[acp] methyl ester + Malonyl-[acyl-carrier protein] <=> 3-Ketoglutaryl-[acp] methyl ester + CO2 + Acyl-carrier protein (R10115, EC 2.3.1.179, 2.3.1.41). Catalysed by 3-oxoacyl-[acyl-carrier-protein] synthase I: fabB (ECUMN_2663), ECUMN_3952; 3-oxoacyl-[acyl-carrier-protein] synthase II: fabF (ECUMN_1270), ECUMN_3955.
3. 3-Ketoglutaryl-[acp] methyl ester => 3-Hydroxyglutaryl-[acp] methyl ester. 3-Ketoglutaryl-[acp] methyl ester + NADPH + H+ <=> 3-Hydroxyglutaryl-[acp] methyl ester + NADP+ (R10116, EC 1.1.1.100). Catalysed by 3-oxoacyl-[acyl-carrier protein] reductase: fabG (ECUMN_1268), ECUMN_3954.
4. 3-Hydroxyglutaryl-[acp] methyl ester => Enoylglutaryl-[acp] methyl ester. 3-Hydroxyglutaryl-[acp] methyl ester <=> Enoylglutaryl-[acp] methyl ester + H2O (R10117, EC 4.2.1.59). Catalysed by 3-hydroxyacyl-[acyl-carrier-protein] dehydratase: fabZ (ECUMN_0177).
5. Enoylglutaryl-[acp] methyl ester => Glutaryl-[acp] methyl ester. Enoylglutaryl-[acp] methyl ester + NADPH + H+ <=> Glutaryl-[acp] methyl ester + NADP+ (R10118, EC 1.3.1.10). Catalysed by enoyl-[acyl-carrier protein] reductase I: fabI (ECUMN_1592).
6. Glutaryl-[acp] methyl ester => 3-Ketopimeloyl-[acp] methyl ester. Glutaryl-[acp] methyl ester + Malonyl-[acyl-carrier protein] <=> 3-Ketopimeloyl-[acp] methyl ester + CO2 + Acyl-carrier protein (R10119, EC 2.3.1.179, 2.3.1.41). Catalysed by 3-oxoacyl-[acyl-carrier-protein] synthase I: fabB, ECUMN_3952; 3-oxoacyl-[acyl-carrier-protein] synthase II: fabF, ECUMN_3955.
7. 3-Ketopimeloyl-[acp] methyl ester => 3-Hydroxypimeloyl-[acp] methyl ester. 3-Ketopimeloyl-[acp] methyl ester + NADPH + H+ <=> 3-Hydroxypimeloyl-[acp] methyl ester + NADP+ (R10120, EC 1.1.1.100). Catalysed by 3-oxoacyl-[acyl-carrier protein] reductase: fabG, ECUMN_3954.
8. 3-Hydroxypimeloyl-[acp] methyl ester => Enoylpimeloyl-[acp] methyl ester. 3-Hydroxypimeloyl-[acp] methyl ester <=> Enoylpimeloyl-[acp] methyl ester + H2O (R10121, EC 4.2.1.59). Catalysed by 3-hydroxyacyl-[acyl-carrier-protein] dehydratase: fabZ.
9. Enoylpimeloyl-[acp] methyl ester => Pimeloyl-[acyl-carrier protein] methyl ester. Enoylpimeloyl-[acp] methyl ester + NADPH + H+ <=> Pimeloyl-[acyl-carrier protein] methyl ester + NADP+ (R10122, EC 1.3.1.10). Catalysed by enoyl-[acyl-carrier protein] reductase I: fabI.
10. Pimeloyl-[acyl-carrier protein] methyl ester => Pimeloyl-[acyl-carrier protein]. Pimeloyl-[acyl-carrier protein] methyl ester + H2O <=> Pimeloyl-[acyl-carrier protein] + Methanol (R09725, EC 3.1.1.85). Catalysed by pimeloyl-[acyl-carrier protein] methyl ester esterase: bioH (ECUMN_3871).

## Riboflavin biosynthesis, plants and bacteria, GTP => riboflavin/FMN/FAD (module M00125, complete in this genome)
1. GTP => 2,5-Diamino-6-(5-phospho-D-ribosylamino)pyrimidin-4(3H)-one. GTP + 4 H2O <=> Formate + 2,5-Diamino-6-(5-phospho-D-ribosylamino)pyrimidin-4(3H)-one + 2 Orthophosphate (R00425, EC 3.5.4.25). Catalysed by GTP cyclohydrolase II: ribA (ECUMN_1579).
2. 2,5-Diamino-6-(5-phospho-D-ribosylamino)pyrimidin-4(3H)-one => 5-Amino-6-(5'-phosphoribosylamino)uracil. 2,5-Diamino-6-(5-phospho-D-ribosylamino)pyrimidin-4(3H)-one + H2O <=> 5-Amino-6-(5'-phosphoribosylamino)uracil + Ammonia (R03459, EC 3.5.4.26). Catalysed by diaminohydroxyphosphoribosylaminopyrimidine deaminase / 5-amino-6-(5-phosphoribosylamino)uracil reductase: ribD (ECUMN_0452).
3. 5-Amino-6-(5'-phosphoribosylamino)uracil => 5-Amino-6-(5'-phospho-D-ribitylamino)uracil. 5-Amino-6-(5'-phospho-D-ribitylamino)uracil + NADP+ <=> 5-Amino-6-(5'-phosphoribosylamino)uracil + NADPH + H+ (R03458, EC 1.1.1.193). Catalysed by diaminohydroxyphosphoribosylaminopyrimidine deaminase / 5-amino-6-(5-phosphoribosylamino)uracil reductase: ribD.
4. 5-Amino-6-(5'-phospho-D-ribitylamino)uracil => 5-Amino-6-(1-D-ribitylamino)uracil. 5-Amino-6-(5'-phospho-D-ribitylamino)uracil + H2O <=> 5-Amino-6-(1-D-ribitylamino)uracil + Orthophosphate (R07280, EC 3.1.3.104). Catalysed by FMN hydrolase / 5-amino-6-(5-phospho-D-ribitylamino)uracil phosphatase: ybjI (ECUMN_1034); FMN hydrolase / 5-amino-6-(5-phospho-D-ribitylamino)uracil phosphatase: yigB (ECUMN_4337).
5. New starting compound: D-Ribulose 5-phosphate => L-3,4-Dihydroxybutan-2-one 4-phosphate. D-Ribulose 5-phosphate <=> L-3,4-Dihydroxybutan-2-one 4-phosphate + Formate (R07281, EC 4.1.99.12). Catalysed by 3,4-dihydroxy 2-butanone 4-phosphate synthase: ribB (ECUMN_3529).
6. 5-Amino-6-(1-D-ribitylamino)uracil + L-3,4-Dihydroxybutan-2-one 4-phosphate => 6,7-Dimethyl-8-(D-ribityl)lumazine. 5-Amino-6-(1-D-ribitylamino)uracil + L-3,4-Dihydroxybutan-2-one 4-phosphate <=> 6,7-Dimethyl-8-(D-ribityl)lumazine + 2 H2O + Orthophosphate (R04457, EC 2.5.1.78). Catalysed by 6,7-dimethyl-8-ribityllumazine synthase: ribE (ECUMN_0453).
7. 6,7-Dimethyl-8-(D-ribityl)lumazine => Riboflavin. 2 6,7-Dimethyl-8-(D-ribityl)lumazine <=> Riboflavin + 5-Amino-6-(1-D-ribitylamino)uracil (R00066, EC 2.5.1.9). Catalysed by riboflavin synthase: ribC (ECUMN_1952).
8. Riboflavin => FMN. ATP + Riboflavin <=> ADP + FMN (R00549, EC 2.7.1.26). Catalysed by riboflavin kinase / FMN adenylyltransferase: ribF (ECUMN_0025).
9. FMN => FAD. ATP + FMN <=> Diphosphate + FAD (R00161, EC 2.7.7.2). Catalysed by riboflavin kinase / FMN adenylyltransferase: ribF.

## Menaquinone biosynthesis, chorismate (+ polyprenyl-PP) => menaquinol (module M00116, complete in this genome)
1. Chorismate <=> Isochorismate (R01717, EC 5.4.4.2). Catalysed by menaquinone-specific isochorismate synthase: menF (ECUMN_2608).
2. Isochorismate => 2-Succinyl-5-enolpyruvyl-6-hydroxy-3-cyclohexene-1-carboxylate. Isochorismate + 2-Oxoglutarate <=> 2-Succinyl-5-enolpyruvyl-6-hydroxy-3-cyclohexene-1-carboxylate + CO2 (R08165, EC 2.2.1.9). Catalysed by 2-succinyl-5-enolpyruvyl-6-hydroxy-3-cyclohexene-1-carboxylate synthase: menD (ECUMN_2607).
3. 2-Succinyl-5-enolpyruvyl-6-hydroxy-3-cyclohexene-1-carboxylate => (1R,6R)-6-Hydroxy-2-succinylcyclohexa-2,4-diene-1-carboxylate. 2-Succinyl-5-enolpyruvyl-6-hydroxy-3-cyclohexene-1-carboxylate <=> (1R,6R)-6-Hydroxy-2-succinylcyclohexa-2,4-diene-1-carboxylate + Pyruvate (R08166, EC 4.2.99.20). Catalysed by 2-succinyl-6-hydroxy-2,4-cyclohexadiene-1-carboxylate synthase: yfbB (ECUMN_2606).
4. (1R,6R)-6-Hydroxy-2-succinylcyclohexa-2,4-diene-1-carboxylate => 2-Succinylbenzoate. 2-Succinylbenzoate + H2O <=> (1R,6R)-6-Hydroxy-2-succinylcyclohexa-2,4-diene-1-carboxylate (R04031, EC 4.2.1.113). Catalysed by o-succinylbenzoate synthase: menC (ECUMN_2604).
5. 2-Succinylbenzoate => 2-Succinylbenzoyl-CoA. ATP + 2-Succinylbenzoate + CoA <=> AMP + Diphosphate + 2-Succinylbenzoyl-CoA (R04030, EC 6.2.1.26). Catalysed by o-succinylbenzoate---CoA ligase: menE (ECUMN_2603).
6. 2-Succinylbenzoyl-CoA => 1,4-Dihydroxy-2-naphthoyl-CoA. 2-Succinylbenzoyl-CoA <=> 1,4-Dihydroxy-2-naphthoyl-CoA + H2O (R07263, EC 4.1.3.36). Catalysed by naphthoate synthase: menB (ECUMN_2605).
7. 1,4-Dihydroxy-2-naphthoyl-CoA => 1,4-Dihydroxy-2-naphthoate. 1,4-Dihydroxy-2-naphthoyl-CoA + H2O <=> 1,4-Dihydroxy-2-naphthoate + CoA (R07262, EC 3.1.2.28). Catalysed by 1,4-dihydroxy-2-naphthoyl-CoA hydrolase: ydiI (ECUMN_1975).
8. 1,4-Dihydroxy-2-naphthoate + all-trans-Polyprenyl diphosphate => Demethylmenaquinol. all-trans-Polyprenyl diphosphate + 1,4-Dihydroxy-2-naphthoate <=> Demethylmenaquinol + Diphosphate + CO2 (R10757, EC 2.5.1.74). Catalysed by 1,4-dihydroxy-2-naphthoate polyprenyltransferase: menA (ECUMN_4460).
9. Demethylmenaquinol => Menaquinol. Demethylmenaquinol + S-Adenosyl-L-methionine <=> Menaquinol + S-Adenosyl-L-homocysteine (R09736, EC 2.1.1.163). Catalysed by demethylmenaquinone methyltransferase / 2-methoxy-6-polyprenyl-1,4-benzoquinol methylase: ubiE (ECUMN_4359).

## Ubiquinone biosynthesis, prokaryotes, chorismate (+ polyprenyl-PP) => ubiquinol (module M00117, complete in this genome)
1. Chorismate <=> 4-Hydroxybenzoate. 4-Hydroxybenzoate + Pyruvate <=> Chorismate (R01302, EC 4.1.3.40). Catalysed by chorismate lyase: ubiC (ECUMN_4573).
2. 4-Hydroxybenzoate + all-trans-Polyprenyl diphosphate => 4-Hydroxy-3-polyprenylbenzoate. all-trans-Polyprenyl diphosphate + 4-Hydroxybenzoate <=> 4-Hydroxy-3-polyprenylbenzoate + Diphosphate (R05000, EC 2.5.1.39). Catalysed by 4-hydroxybenzoate polyprenyltransferase: ubiA (ECUMN_4574).
3. 4-Hydroxy-3-polyprenylbenzoate => 2-Polyprenylphenol. 2-Polyprenylphenol + CO2 <=> 4-Hydroxy-3-polyprenylbenzoate (R04985, EC 4.1.1.98). Catalysed by 4-hydroxy-3-polyprenylbenzoate decarboxylase: ubiD (ECUMN_4367); flavin prenyltransferase: ubiX (ECUMN_2651), ECUMN_3062.
4. 2-Polyprenylphenol => 2-Polyprenyl-6-hydroxyphenol. 2-Polyprenylphenol + NADPH + H+ + Oxygen <=> 2-Polyprenyl-6-hydroxyphenol + NADP+ + H2O (R08768, EC 1.14.13.240). Catalysed by 2-polyprenylphenol 6-hydroxylase: visC (ECUMN_3248).
5. 2-Polyprenyl-6-hydroxyphenol => 2-Polyprenyl-6-methoxyphenol. 2-Polyprenyl-6-hydroxyphenol + S-Adenosyl-L-methionine <=> 2-Polyprenyl-6-methoxyphenol + S-Adenosyl-L-homocysteine (R08769, EC 2.1.1.222). Catalysed by 2-polyprenyl-6-hydroxyphenyl methylase / 3-demethylubiquinone-9 3-methyltransferase: ubiG (ECUMN_2569).
6. 2-Polyprenyl-6-methoxyphenol => 2-Methoxy-6-all-trans-polyprenyl-1,4-benzoquinol. 2-Polyprenyl-6-methoxyphenol + Oxygen <=> 2-Methoxy-6-all-trans-polyprenyl-1,4-benzoquinol + H2O (R12658, EC 1.14.13.-). Catalysed by 2-octaprenyl-6-methoxyphenol hydroxylase: ubiH (ECUMN_3249).
7. 2-Methoxy-6-all-trans-polyprenyl-1,4-benzoquinol => 5-Methoxy-2-methyl-3-(all-trans-polyprenyl)benzene-1,4-diol. S-Adenosyl-L-methionine + 2-Methoxy-6-all-trans-polyprenyl-1,4-benzoquinol <=> S-Adenosyl-L-homocysteine + 5-Methoxy-2-methyl-3-(all-trans-polyprenyl)benzene-1,4-diol (R09737, EC 2.1.1.201). Catalysed by demethylmenaquinone methyltransferase / 2-methoxy-6-polyprenyl-1,4-benzoquinol methylase: ubiE.
8. 5-Methoxy-2-methyl-3-(all-trans-polyprenyl)benzene-1,4-diol => 3-Demethylubiquinol. 5-Methoxy-2-methyl-3-(all-trans-polyprenyl)benzene-1,4-diol + Reduced acceptor + Oxygen <=> 3-Demethylubiquinol + Acceptor + H2O (R12067, EC 1.14.99.60). Catalysed by 3-demethoxyubiquinol 3-hydroxylase: ubiF (ECUMN_0755).
9. 3-Demethylubiquinol => Ubiquinol. S-Adenosyl-L-methionine + 3-Demethylubiquinol <=> S-Adenosyl-L-homocysteine + Ubiquinol (R12657, EC 2.1.1.64). Catalysed by 2-polyprenyl-6-hydroxyphenyl methylase / 3-demethylubiquinone-9 3-methyltransferase: ubiG.

## Tetrahydrofolate biosynthesis, GTP => THF (module M00126, complete in this genome)
1. GTP => Formamidopyrimidine nucleoside triphosphate. GTP + H2O <=> Formamidopyrimidine nucleoside triphosphate (R00428, EC 3.5.4.16). Catalysed by GTP cyclohydrolase IA: folE (ECUMN_2487).
2. Formamidopyrimidine nucleoside triphosphate => 2,5-Diaminopyrimidine nucleoside triphosphate. Formamidopyrimidine nucleoside triphosphate + H2O <=> 2,5-Diaminopyrimidine nucleoside triphosphate + Formate (R05046, EC 3.5.4.16). Catalysed by GTP cyclohydrolase IA: folE.
3. 2,5-Diaminopyrimidine nucleoside triphosphate <=> 2,5-Diamino-6-(5'-triphosphoryl-3',4'-trihydroxy-2'-oxopentyl)-amino-4-oxopyrimidine (R05048, EC 3.5.4.16). Catalysed by GTP cyclohydrolase IA: folE.
4. 2,5-Diamino-6-(5'-triphosphoryl-3',4'-trihydroxy-2'-oxopentyl)-amino-4-oxopyrimidine => 7,8-Dihydroneopterin 3'-triphosphate. 7,8-Dihydroneopterin 3'-triphosphate + H2O <=> 2,5-Diamino-6-(5'-triphosphoryl-3',4'-trihydroxy-2'-oxopentyl)-amino-4-oxopyrimidine (R04639, EC 3.5.4.16). Catalysed by GTP cyclohydrolase IA: folE.
5. 7,8-Dihydroneopterin 3'-triphosphate => Dihydroneopterin phosphate. 7,8-Dihydroneopterin 3'-triphosphate + H2O <=> Dihydroneopterin phosphate + Diphosphate (R04638, EC 3.6.1.67). Catalysed by dihydroneopterin triphosphate diphosphatase: nudB (ECUMN_2163).
6. Dihydroneopterin phosphate => 7,8-Dihydroneopterin. Reaction R04621. No gene is listed for this step.
  Alternative to steps 5-6: 7,8-Dihydroneopterin 3'-triphosphate => 7,8-Dihydroneopterin. 7,8-Dihydroneopterin 3'-triphosphate + 3 H2O <=> 7,8-Dihydroneopterin + 3 Orthophosphate (R04620, EC 3.1.3.1). Catalysed by alkaline phosphatase: phoA (ECUMN_0421).
7. 7,8-Dihydroneopterin => 6-(Hydroxymethyl)-7,8-dihydropterin. 7,8-Dihydroneopterin <=> Glycolaldehyde + 6-(Hydroxymethyl)-7,8-dihydropterin (R03504, EC 4.1.2.25). Catalysed by 7,8-dihydroneopterin aldolase/epimerase/oxygenase: folB (ECUMN_3541).
8. 6-(Hydroxymethyl)-7,8-dihydropterin => 6-Hydroxymethyl-7,8-dihydropterin diphosphate. ATP + 6-(Hydroxymethyl)-7,8-dihydropterin <=> AMP + 6-Hydroxymethyl-7,8-dihydropterin diphosphate (R03503, EC 2.7.6.3). Catalysed by 2-amino-4-hydroxy-6-hydroxymethyldihydropteridine diphosphokinase: folK (ECUMN_0139).
9. From the product of step 7: 6-(Hydroxymethyl)-7,8-dihydropterin => Dihydropteroate. 6-(Hydroxymethyl)-7,8-dihydropterin + 4-Aminobenzoate <=> Dihydropteroate + H2O (R03066, EC 2.5.1.15). Catalysed by dihydropteroate synthase: folP (ECUMN_3657).
10. From the product of step 8: 6-Hydroxymethyl-7,8-dihydropterin diphosphate => Dihydropteroate. 6-Hydroxymethyl-7,8-dihydropterin diphosphate + 4-Aminobenzoate <=> Diphosphate + Dihydropteroate (R03067, EC 2.5.1.15). Catalysed by dihydropteroate synthase: folP.
11. Dihydropteroate => Dihydrofolate. ATP + Dihydropteroate + L-Glutamate <=> ADP + Orthophosphate + Dihydrofolate (R02237, EC 6.3.2.12, 6.3.2.17). Catalysed by dihydrofolate synthase / folylpolyglutamate synthase: folC (ECUMN_2655).
12. Dihydrofolate <=> Tetrahydrofolate. Tetrahydrofolate + NAD+ <=> Dihydrofolate + NADH + H+ (R00936, EC 1.5.1.3). Catalysed by dihydrofolate reductase: folA (ECUMN_0050). Alternatively: Tetrahydrofolate + NADP+ <=> Dihydrofolate + NADPH + H+ (R00939, EC 1.5.1.3). Catalysed by dihydrofolate reductase: folA.

## Thiamine biosynthesis, prokaryotes, AIR (+ DXP/tyrosine) => TMP/TPP (module M00127, complete in this genome)
1. Sulfur-carrier protein => Adenylyl-[sulfur-carrier protein]. Sulfur-carrier protein + ATP <=> Adenylyl-[sulfur-carrier protein] + Diphosphate (R07459, EC 2.7.7.73). Catalysed by sulfur carrier protein ThiS adenylyltransferase: thiF (ECUMN_4516).
2. Adenylyl-[sulfur-carrier protein] => Thiocarboxy-[sulfur-carrier protein]. [Enzyme]-S-sulfanylcysteine + Adenylyl-[sulfur-carrier protein] + Reduced acceptor <=> AMP + Thiocarboxy-[sulfur-carrier protein] + [Enzyme]-cysteine + Acceptor (R07461, EC 2.8.1.4). Catalysed by tRNA uracil 4-sulfurtransferase: thiI (ECUMN_0462).
3. New starting compound: L-Tyrosine => Iminoglycine. L-Tyrosine + S-Adenosyl-L-methionine + Reduced acceptor <=> Iminoglycine + 4-Cresol + 5'-Deoxyadenosine + L-Methionine + Acceptor (R10246, EC 4.1.99.19). Catalysed by 2-iminoacetate synthase: thiH (ECUMN_4513).
4. 1-Deoxy-D-xylulose 5-phosphate + Iminoglycine + Thiocarboxy-[sulfur-carrier protein] => 2-[(2R,5Z)-2-Carboxy-4-methylthiazol-5(2H)-ylidene]ethyl phosphate. 1-Deoxy-D-xylulose 5-phosphate + Iminoglycine + Thiocarboxy-[sulfur-carrier protein] <=> 2-[(2R,5Z)-2-Carboxy-4-methylthiazol-5(2H)-ylidene]ethyl phosphate + Sulfur-carrier protein + 2 H2O (R10247, EC 2.8.1.10). Catalysed by thiazole synthase: thiG (ECUMN_4514).
5. 2-[(2R,5Z)-2-Carboxy-4-methylthiazol-5(2H)-ylidene]ethyl phosphate => 2-(2-Carboxy-4-methylthiazol-5-yl)ethyl phosphate. Reaction R09977. No gene is listed for this step.
6. New starting compound: Aminoimidazole ribotide => 4-Amino-2-methyl-5-(phosphooxymethyl)pyrimidine. Aminoimidazole ribotide + S-Adenosyl-L-methionine <=> 4-Amino-2-methyl-5-(phosphooxymethyl)pyrimidine + 5'-Deoxyadenosine + L-Methionine + Formate + CO (R03472, EC 4.1.99.17). Catalysed by phosphomethylpyrimidine synthase: thiC (ECUMN_4518).
7. 4-Amino-2-methyl-5-(phosphooxymethyl)pyrimidine => 4-Amino-5-hydroxymethyl-2-methylpyrimidine diphosphate. ATP + 4-Amino-2-methyl-5-(phosphooxymethyl)pyrimidine <=> ADP + 4-Amino-5-hydroxymethyl-2-methylpyrimidine diphosphate (R04509, EC 2.7.4.7). Catalysed by hydroxymethylpyrimidine/phosphomethylpyrimidine kinase: thiD (ECUMN_2435).
8. 4-Amino-5-hydroxymethyl-2-methylpyrimidine diphosphate + 2-(2-Carboxy-4-methylthiazol-5-yl)ethyl phosphate => Thiamin monophosphate. 4-Amino-5-hydroxymethyl-2-methylpyrimidine diphosphate + 2-(2-Carboxy-4-methylthiazol-5-yl)ethyl phosphate <=> Thiamin monophosphate + Diphosphate + CO2 (R10712, EC 2.5.1.3). Catalysed by thiamine-phosphate pyrophosphorylase: thiE (ECUMN_4517).
9. Thiamin monophosphate => Thiamin diphosphate. ATP + Thiamin monophosphate <=> ADP + Thiamin diphosphate (R00617, EC 2.7.4.16). Catalysed by thiamine-monophosphate kinase: thiL (ECUMN_0455).

## Siroheme biosynthesis, glutamyl-tRNA => siroheme (module M00846, complete in this genome)
1. L-Glutamyl-tRNA(Glu) => (S)-4-Amino-5-oxopentanoate. Reaction R04109 (hemA), as in step 2 of module M00121.
2. (S)-4-Amino-5-oxopentanoate => 5-Aminolevulinate. Reaction R02272 (hemL), as in step 3 of module M00121.
3. 5-Aminolevulinate => Porphobilinogen. Reaction R00036 (hemB), as in step 4 of module M00121.
4. Porphobilinogen => Hydroxymethylbilane. Reaction R00084 (hemC), as in step 5 of module M00121.
5. Hydroxymethylbilane => Uroporphyrinogen III. Reaction R03165 (hemD), as in step 6 of module M00121.
6. Uroporphyrinogen III => Precorrin 2. 2 S-Adenosyl-L-methionine + Uroporphyrinogen III <=> 2 S-Adenosyl-L-homocysteine + Precorrin 2 (R03194, EC 2.1.1.107). Catalysed by uroporphyrin-III C-methyltransferase / precorrin-2 dehydrogenase / sirohydrochlorin ferrochelatase: cysG (ECUMN_3831); uroporphyrin-III C-methyltransferase: hemX (ECUMN_4327).
7. Precorrin 2 => Sirohydrochlorin. Precorrin 2 + NAD+ <=> Sirohydrochlorin + NADH + H+ (R03947, EC 1.3.1.76). Catalysed by uroporphyrin-III C-methyltransferase / precorrin-2 dehydrogenase / sirohydrochlorin ferrochelatase: cysG.
8. Sirohydrochlorin => Siroheme. Siroheme + 2 H+ <=> Fe2+ + Sirohydrochlorin (R02864, EC 4.99.1.4). Catalysed by uroporphyrin-III C-methyltransferase / precorrin-2 dehydrogenase / sirohydrochlorin ferrochelatase: cysG.

## Ubiquinone biosynthesis, O2-independent, prokaryotes, chorismate (+ polyprenyl-PP) => ubiquinol (module M00989, complete in this genome)
1. Chorismate <=> 4-Hydroxybenzoate. Reaction R01302 (ubiC), as in step 1 of module M00117.
2. 4-Hydroxybenzoate + all-trans-Polyprenyl diphosphate => 4-Hydroxy-3-polyprenylbenzoate. Reaction R05000 (ubiA), as in step 2 of module M00117.
3. 4-Hydroxy-3-polyprenylbenzoate => 2-Polyprenylphenol. Reaction R04985 (ubiD, ubiX, ECUMN_3062), as in step 3 of module M00117.
4. 2-Polyprenylphenol => 2-Polyprenyl-6-hydroxyphenol. 2-Polyprenylphenol + Prephenate + Acceptor <=> 2-Polyprenyl-6-hydroxyphenol + Phenylpyruvate + CO2 + Reduced acceptor (R13439, EC 1.97.1.15). Catalysed by 2-(all-trans-polyprenyl)phenol 6-hydroxylase (prephenate) UbiU: yhbU (ECUMN_3638); 2-(all-trans-polyprenyl)phenol 6-hydroxylase (prephenate) UbiV: yhbV (ECUMN_3639).
5. 2-Polyprenyl-6-hydroxyphenol => 2-Polyprenyl-6-methoxyphenol. Reaction R08769 (ubiG), as in step 5 of module M00117.
6. 2-Polyprenyl-6-methoxyphenol => 2-Methoxy-6-all-trans-polyprenyl-1,4-benzoquinol. 2-Polyprenyl-6-methoxyphenol + Prephenate + Acceptor <=> 2-Methoxy-6-all-trans-polyprenyl-1,4-benzoquinol + Phenylpyruvate + CO2 + Reduced acceptor (R13440, EC 1.97.1.15). Catalysed by 2-(all-trans-polyprenyl)phenol 6-hydroxylase (prephenate) UbiU: yhbU; 2-(all-trans-polyprenyl)phenol 6-hydroxylase (prephenate) UbiV: yhbV.
7. 2-Methoxy-6-all-trans-polyprenyl-1,4-benzoquinol => 5-Methoxy-2-methyl-3-(all-trans-polyprenyl)benzene-1,4-diol. Reaction R09737 (ubiE), as in step 7 of module M00117.
8. 5-Methoxy-2-methyl-3-(all-trans-polyprenyl)benzene-1,4-diol => 3-Demethylubiquinol. 5-Methoxy-2-methyl-3-(all-trans-polyprenyl)benzene-1,4-diol + Prephenate + Acceptor <=> 3-Demethylubiquinol + Phenylpyruvate + CO2 + Reduced acceptor (R13441, EC 1.97.1.15). Catalysed by 2-(all-trans-polyprenyl)phenol 6-hydroxylase (prephenate) UbiU: yhbU; 2-(all-trans-polyprenyl)phenol 6-hydroxylase (prephenate) UbiV: yhbV.
9. 3-Demethylubiquinol => Ubiquinol. Reaction R12657 (ubiG), as in step 9 of module M00117.

## Pyridoxal phosphate biosynthesis, erythrose-4P => pyridoxal-P (module M00124, complete in this genome)
1. D-Erythrose 4-phosphate <=> 4-Phospho-D-erythronate. D-Erythrose 4-phosphate + NAD+ + H2O <=> 4-Phospho-D-erythronate + NADH + H+ (R01825, EC 1.2.1.72). Catalysed by D-erythrose 4-phosphate dehydrogenase: epd (ECUMN_3272).
2. 4-Phospho-D-erythronate <=> 2-Oxo-3-hydroxy-4-phosphobutanoate. 4-Phospho-D-erythronate + NAD+ <=> 2-Oxo-3-hydroxy-4-phosphobutanoate + NADH + H+ (R04210, EC 1.1.1.290). Catalysed by erythronate-4-phosphate dehydrogenase: pdxB (ECUMN_2660).
